One subsystem of bin5.mdl (vicru93/Community-scale-metabolic-modelling-in-AD), a genome-scale metabolic model of an organism or community that the file does not name: 15 reactions and 42 genes.
The model file names no subsystems; reactions are grouped by the subsystem or pathway that their identifiers have in BiGG, VMH, KEGG or MetaCyc, so a group may be only a fragment of its pathway.

1. Carbon-dioxide:ammonia ligase (ADP-forming,carbamate-phosphorylating), EC 6.3.4.16
   H2O + 2 ATP + CO2 + NH3 -> 2 ADP + Phosphate + 3 H+ + Carbamoylphosphate  (cytosol)
   Genes: f_Oscillospiraceae_g_s_.CDS.584_mRNA and f_Oscillospiraceae_g_s_.CDS.584
   Rhea 10627; KEGG R00149; MetaNetX MNXR96884

2. L-Alanine:NAD+ oxidoreductase (deaminating), EC 1.4.1.1
   NADH + NH3 + Pyruvate + H+ -> H2O + NAD + L-Alanine  (cytosol)
   Rhea 18408; KEGG R00396; MetaNetX MNXR95687

3. L-aspartate:L-glutamine amido-ligase (AMP-forming), EC 6.3.5.4
   H2O + ATP + L-Aspartate + L-Glutamine -> PPi + AMP + L-Glutamate + 2 H+ + L-Asparagine  (cytosol)
   Genes: f_Oscillospiraceae_g_s_.CDS.145_mRNA and f_Oscillospiraceae_g_s_.CDS.145
   Rhea 12229, 12231; KEGG R00578; MetaNetX MNXR96059

4. L-glutamine:D-fructose-6-phosphate isomerase (deaminating), EC 2.6.1.16
   L-Glutamine + D-fructose-6-phosphate <-> L-Glutamate + D-Glucosamine phosphate  (cytosol)
   Genes: f_Oscillospiraceae_g_s_.CDS.1191 and f_Oscillospiraceae_g_s_.CDS.1191_mRNA
   Rhea 13238, 13240; KEGG R00768; MetaNetX MNXR138476

5. L-Glutamate:ammonia ligase (ADP-forming), EC 6.3.1.2
   ATP + NH3 + L-Glutamate -> ADP + Phosphate + L-Glutamine + H+  (cytosol)
   Genes: (f_Oscillospiraceae_g_s_.CDS.585_mRNA and f_Oscillospiraceae_g_s_.CDS.585) or (f_Oscillospiraceae_g_s_.CDS.1277_mRNA and f_Oscillospiraceae_g_s_.CDS.1277)
   Rhea 16172; KEGG R00253; MetaNetX MNXR100024

6. L-Glutamine amidohydrolase, EC 3.5.1.2, 6.3.5.4, 6.3.5.5, 3.5.1.38
   H2O + L-Glutamine -> NH3 + L-Glutamate  (cytosol)
   Genes: f_Oscillospiraceae_g_s_.CDS.1243 and f_Oscillospiraceae_g_s_.CDS.1557_mRNA and f_Oscillospiraceae_g_s_.CDS.16 and f_Oscillospiraceae_g_s_.CDS.1558 and f_Oscillospiraceae_g_s_.CDS.15_mRNA and f_Oscillospiraceae_g_s_.CDS.15 and f_Oscillospiraceae_g_s_.CDS.1557 and f_Oscillospiraceae_g_s_.CDS.1558_mRNA and f_Oscillospiraceae_g_s_.CDS.16_mRNA
   Rhea 15892, 15890; KEGG R00256; MetaNetX MNXR100030

7. L-Glutamate:NADP+ oxidoreductase (deaminating), EC 1.4.1.3, 1.4.1.4
   H2O + NADP + L-Glutamate <-> NADPH + NH3 + 2-Oxoglutarate + H+  (cytosol)
   Genes: (f_Oscillospiraceae_g_s_.CDS.1984_mRNA and f_Oscillospiraceae_g_s_.CDS.1984) or (f_Oscillospiraceae_g_s_.CDS.58_mRNA and f_Oscillospiraceae_g_s_.CDS.58) or (f_Oscillospiraceae_g_s_.CDS.59 and f_Oscillospiraceae_g_s_.CDS.59_mRNA)
   Rhea 11615; KEGG R00248; MetaNetX MNXR100086

8. L-Aspartate:2-oxoglutarate aminotransferase, EC 2.6.1.1
   2-Oxoglutarate + L-Aspartate <-> L-Glutamate + Oxaloacetate  (cytosol)
   Genes: (f_Oscillospiraceae_g_s_.CDS.477_mRNA and f_Oscillospiraceae_g_s_.CDS.997 and f_Oscillospiraceae_g_s_.CDS.856 and f_Oscillospiraceae_g_s_.CDS.856_mRNA and f_Oscillospiraceae_g_s_.CDS.477) or f_Oscillospiraceae_g_s_.CDS.997 or (f_Oscillospiraceae_g_s_.CDS.400 and f_Oscillospiraceae_g_s_.CDS.604 and f_Oscillospiraceae_g_s_.CDS.400_mRNA and f_Oscillospiraceae_g_s_.CDS.604_mRNA)
   Rhea 21827; KEGG R00355; MetaNetX MNXR96079

9. L-Glutamate:NADP+ oxidoreductase (transaminating), EC 1.4.1.13
   NADP + 2 L-Glutamate <-> NADPH + 2-Oxoglutarate + L-Glutamine + H+  (cytosol)
   Genes: f_Oscillospiraceae_g_s_.CDS.58_mRNA and f_Oscillospiraceae_g_s_.CDS.58 and f_Oscillospiraceae_g_s_.CDS.59 and f_Oscillospiraceae_g_s_.CDS.59_mRNA
   Rhea 11613, 15504; KEGG R00114; MetaNetX MNXR100291

10. 4-Aminobutanoate:2-oxoglutarate aminotransferase, EC 2.6.1.19
   2-Oxoglutarate + GABA -> 4-Oxobutanoate + L-Glutamate  (cytosol)
   Rhea 23355; KEGG R01648; MetaNetX MNXR95186

11. L-glutamate 1-carboxy-lyase (4-aminobutanoate-forming), EC 4.1.1.15
   L-Glutamate + H+ -> CO2 + GABA  (cytosol)
   Rhea 17788, 17786; KEGG R00261; MetaNetX MNXR95942

12. L-Asparagine amidohydrolase, EC 3.5.1.38, 3.5.1.1
   H2O + L-Asparagine -> NH3 + L-Aspartate  (cytosol)
   Genes: f_Oscillospiraceae_g_s_.CDS.71_mRNA and f_Oscillospiraceae_g_s_.CDS.71
   Rhea 21019, 21017; KEGG R00485; MetaNetX MNXR96056

13. L-Aspartate:ammonia ligase (AMP-forming), EC 6.3.1.1, 6.3.5.4
   ATP + NH3 + L-Aspartate -> PPi + AMP + 2 H+ + L-Asparagine  (cytosol)
   Genes: f_Oscillospiraceae_g_s_.CDS.360_mRNA and f_Oscillospiraceae_g_s_.CDS.360
   Rhea 11375, 11373; KEGG R00483; MetaNetX MNXR96060

14. L-Citrulline:L-aspartate ligase (AMP-forming), EC 6.3.4.5
   ATP + L-Aspartate + Citrulline -> PPi + AMP + 2 H+ + L-Argininosuccinate  (cytosol)
   Genes: f_Oscillospiraceae_g_s_.CDS.1550 and f_Oscillospiraceae_g_s_.CDS.1550_mRNA
   Rhea 10933, 10935; KEGG R01954; MetaNetX MNXR141914, MNXR95949

15. 2-(Nomega-L-arginino)succinate arginine-lyase (fumarate-forming), EC 4.3.2.1
   L-Argininosuccinate <-> L-Arginine + Fumarate  (cytosol)
   Genes: f_Oscillospiraceae_g_s_.CDS.1551_mRNA and f_Oscillospiraceae_g_s_.CDS.1551
   Rhea 24023; KEGG R01086; MetaNetX MNXR95948

Subsystem: Alanine, aspartate and glutamate metabolism